# Biosynthesis of secondary metabolites - Fomitiporia mediterranea (part 1 of 3)
KEGG pathway fme01110
Organism: Fomitiporia mediterranea (Eukaryotes > Fungi > Basidiomycetes > Agaricomycetes)
Projected from a reference pathway through KEGG orthologs, so not all of it need apply to this organism.
Class: Pathway map

## Ergocalciferol biosynthesis, FPP => ergosterol/ergocalciferol (module M00102, complete in this genome)
(1) trans,trans-Farnesyl diphosphate <=> Presqualene diphosphate. 2 trans,trans-Farnesyl diphosphate <=> Diphosphate + Presqualene diphosphate (R00702, EC 2.5.1.21). Catalysed by farnesyl-diphosphate farnesyltransferase: FOMMEDRAFT_170309.
(2) Presqualene diphosphate <=> Squalene. Presqualene diphosphate + NADPH + H+ <=> Diphosphate + Squalene + NADP+ (R02872, EC 2.5.1.21). Catalysed by farnesyl-diphosphate farnesyltransferase: FOMMEDRAFT_170309.
(3) Squalene <=> (S)-2,3-Epoxysqualene. Squalene + Oxygen + [Reduced NADPH---hemoprotein reductase] <=> (S)-2,3-Epoxysqualene + [Oxidized NADPH---hemoprotein reductase] + H2O (R02874, EC 1.14.14.17). Catalysed by squalene monooxygenase: FOMMEDRAFT_91853.
(4) (S)-2,3-Epoxysqualene <=> Lanosterol (R03199, EC 5.4.99.7). Catalysed by lanosterol synthase: FOMMEDRAFT_100769.
(5) Lanosterol <=> 4,4-Dimethyl-5alpha-cholesta-8,14,24-trien-3beta-ol. Lanosterol + 3 [Reduced NADPH---hemoprotein reductase] + 3 Oxygen <=> 4,4-Dimethyl-5alpha-cholesta-8,14,24-trien-3beta-ol + Formate + 3 [Oxidized NADPH---hemoprotein reductase] + 4 H2O (R05640, EC 1.14.14.154). Catalysed by sterol 14alpha-demethylase: FOMMEDRAFT_102953.
(6) 4,4-Dimethyl-5alpha-cholesta-8,14,24-trien-3beta-ol <=> 14-Demethyllanosterol. 14-Demethyllanosterol + NADP+ <=> 4,4-Dimethyl-5alpha-cholesta-8,14,24-trien-3beta-ol + NADPH + H+ (R05639, EC 1.3.1.70). Catalysed by Delta14-sterol reductase: FOMMEDRAFT_154311.
(7) 14-Demethyllanosterol <=> 4alpha-Methylzymosterol-4-carboxylate. 14-Demethyllanosterol + 6 Ferrocytochrome b5 + 3 Oxygen + 6 H+ <=> 4alpha-Methylzymosterol-4-carboxylate + 6 Ferricytochrome b5 + 4 H2O (R07509, EC 1.14.18.9). Catalysed by methylsterol monooxygenase: FOMMEDRAFT_117464, FOMMEDRAFT_159067.
(8) 4alpha-Methylzymosterol-4-carboxylate <=> 3-Keto-4-methylzymosterol. 4alpha-Methylzymosterol-4-carboxylate + NADP+ <=> 3-Keto-4-methylzymosterol + NADPH + H+ + CO2 (R07494, EC 1.1.1.170). Catalysed by sterol-4alpha-carboxylate 3-dehydrogenase (decarboxylating): FOMMEDRAFT_113387.
(9) 3-Keto-4-methylzymosterol <=> 4alpha-Methylzymosterol. 3-Keto-4-methylzymosterol + NADPH + H+ <=> 4alpha-Methylzymosterol + NADP+ (R07495, EC 1.1.1.270). Catalysed by 3-keto steroid reductase: FOMMEDRAFT_21336.
(10) 4alpha-Methylzymosterol <=> 4alpha-Carboxy-5alpha-cholesta-8,24-dien-3beta-ol. 4alpha-Methylzymosterol + 6 Ferrocytochrome b5 + 3 Oxygen + 6 H+ <=> 4alpha-Carboxy-5alpha-cholesta-8,24-dien-3beta-ol + 6 Ferricytochrome b5 + 4 H2O (R12403, EC 1.14.18.9). Catalysed by methylsterol monooxygenase: FOMMEDRAFT_117464, FOMMEDRAFT_159067.
(11) 4alpha-Carboxy-5alpha-cholesta-8,24-dien-3beta-ol <=> Zymosterone. 4alpha-Carboxy-5alpha-cholesta-8,24-dien-3beta-ol + NADP+ <=> Zymosterone + NADPH + H+ + CO2 (R12404, EC 1.1.1.170). Catalysed by sterol-4alpha-carboxylate 3-dehydrogenase (decarboxylating): FOMMEDRAFT_113387.
(12) Zymosterone <=> Zymosterol. Zymosterone + NADPH + H+ <=> Zymosterol + NADP+ (R12405, EC 1.1.1.270). Catalysed by 3-keto steroid reductase: FOMMEDRAFT_21336.
(13) Zymosterol <=> Fecosterol. S-Adenosyl-L-methionine + Zymosterol <=> S-Adenosyl-L-homocysteine + Fecosterol (R04427, EC 2.1.1.41). Catalysed by sterol 24-C-methyltransferase: FOMMEDRAFT_23815.
(14) Fecosterol <=> Episterol (R07497). Catalysed by C-8 sterol isomerase: FOMMEDRAFT_23086.
(15) Episterol <=> 5-Dehydroepisterol. Episterol + 2 Ferrocytochrome b5 + Oxygen + 2 H+ <=> 5-Dehydroepisterol + 2 Ferricytochrome b5 + 2 H2O (R07491, EC 1.14.19.20). Catalysed by Delta7-sterol 5-desaturase: FOMMEDRAFT_103044.
(16) 5-Dehydroepisterol <=> Ergosta-5,7,22,24(28)-tetraen-3beta-ol. 5-Dehydroepisterol + NADPH + H+ + Oxygen <=> Ergosta-5,7,22,24(28)-tetraen-3beta-ol + NADP+ + 2 H2O (R07506, EC 1.14.19.41). Catalysed by sterol 22-desaturase: FOMMEDRAFT_106824, FOMMEDRAFT_155371.
(17) Ergosta-5,7,22,24(28)-tetraen-3beta-ol <=> Ergosterol. Ergosterol + NADP+ <=> Ergosta-5,7,22,24(28)-tetraen-3beta-ol + NADPH + H+ (R05641, EC 1.3.1.71). Catalysed by Delta24(24(1))-sterol reductase: FOMMEDRAFT_16309.
(18) Ergosterol => Vitamin D2. Ergosterol + hn <=> Vitamin D2 (R03677). Non-enzymatic.

## Valine/isoleucine biosynthesis, pyruvate => valine / 2-oxobutanoate => isoleucine (module M00019, complete in this genome)
(1) Pyruvate <=> (S)-2-Acetolactate. (S)-2-Acetolactate + CO2 <=> 2 Pyruvate (R00226, EC 2.2.1.6). Catalysed by acetolactate synthase I/II/III large subunit: FOMMEDRAFT_29284; acetolactate synthase I/III small subunit: FOMMEDRAFT_108316.
(2) (S)-2-Acetolactate <=> 3-Hydroxy-3-methyl-2-oxobutanoic acid (R05071, EC 1.1.1.86). Catalysed by ketol-acid reductoisomerase: FOMMEDRAFT_138558.
(3) 3-Hydroxy-3-methyl-2-oxobutanoic acid <=> (R)-2,3-Dihydroxy-3-methylbutanoate. (R)-2,3-Dihydroxy-3-methylbutanoate + NADP+ <=> 3-Hydroxy-3-methyl-2-oxobutanoic acid + NADPH + H+ (R04440, EC 1.1.1.86). Catalysed by ketol-acid reductoisomerase: FOMMEDRAFT_138558.
Alternative to steps 2-3: (S)-2-Acetolactate => (R)-2,3-Dihydroxy-3-methylbutanoate. (R)-2,3-Dihydroxy-3-methylbutanoate + NADP+ <=> (S)-2-Acetolactate + NADPH + H+ (R04439, EC 1.1.1.86). Catalysed by ketol-acid reductoisomerase: FOMMEDRAFT_138558.
(4) (R)-2,3-Dihydroxy-3-methylbutanoate <=> 3-Methyl-2-oxobutanoic acid. (R)-2,3-Dihydroxy-3-methylbutanoate <=> 3-Methyl-2-oxobutanoic acid + H2O (R04441, EC 4.2.1.9). Catalysed by dihydroxy-acid dehydratase: FOMMEDRAFT_108186, FOMMEDRAFT_114240.
(5) 3-Methyl-2-oxobutanoic acid <=> L-Valine. L-Valine + 2-Oxoglutarate <=> 3-Methyl-2-oxobutanoic acid + L-Glutamate (R01214, EC 2.6.1.42). Catalysed by branched-chain amino acid aminotransferase: FOMMEDRAFT_140109, FOMMEDRAFT_146435.
(6) New starting compound: 2-Oxobutanoate <=> (S)-2-Aceto-2-hydroxybutanoate. Pyruvate + 2-Oxobutanoate <=> (S)-2-Aceto-2-hydroxybutanoate + CO2 (R08648, EC 2.2.1.6). Catalysed by acetolactate synthase I/II/III large subunit: FOMMEDRAFT_29284; acetolactate synthase I/III small subunit: FOMMEDRAFT_108316.
(7) (S)-2-Aceto-2-hydroxybutanoate <=> (R)-3-Hydroxy-3-methyl-2-oxopentanoate (R05069, EC 1.1.1.86). Catalysed by ketol-acid reductoisomerase: FOMMEDRAFT_138558.
(8) (R)-3-Hydroxy-3-methyl-2-oxopentanoate <=> (R)-2,3-Dihydroxy-3-methylpentanoate. (R)-2,3-Dihydroxy-3-methylpentanoate + NADP+ <=> (R)-3-Hydroxy-3-methyl-2-oxopentanoate + NADPH + H+ (R05068, EC 1.1.1.86). Catalysed by ketol-acid reductoisomerase: FOMMEDRAFT_138558.
(9) (R)-2,3-Dihydroxy-3-methylpentanoate <=> (S)-3-Methyl-2-oxopentanoic acid. (R)-2,3-Dihydroxy-3-methylpentanoate <=> (S)-3-Methyl-2-oxopentanoic acid + H2O (R05070, EC 4.2.1.9). Catalysed by dihydroxy-acid dehydratase: FOMMEDRAFT_108186, FOMMEDRAFT_114240.
(10) (S)-3-Methyl-2-oxopentanoic acid <=> L-Isoleucine. L-Isoleucine + 2-Oxoglutarate <=> (S)-3-Methyl-2-oxopentanoic acid + L-Glutamate (R02199, EC 2.6.1.42). Catalysed by branched-chain amino acid aminotransferase: FOMMEDRAFT_140109, FOMMEDRAFT_146435.

## Shikimate pathway, phosphoenolpyruvate + erythrose-4P => chorismate (module M00022, complete in this genome)
(1) Phosphoenolpyruvate + D-Erythrose 4-phosphate <=> 2-Dehydro-3-deoxy-D-arabino-heptonate 7-phosphate. Phosphoenolpyruvate + D-Erythrose 4-phosphate + H2O <=> 2-Dehydro-3-deoxy-D-arabino-heptonate 7-phosphate + Orthophosphate (R01826, EC 2.5.1.54). Catalysed by 3-deoxy-7-phosphoheptulonate synthase: FOMMEDRAFT_114613, FOMMEDRAFT_18620, FOMMEDRAFT_97576.
(2) 2-Dehydro-3-deoxy-D-arabino-heptonate 7-phosphate <=> 3-Dehydroquinate. 2-Dehydro-3-deoxy-D-arabino-heptonate 7-phosphate <=> 3-Dehydroquinate + Orthophosphate (R03083, EC 4.2.3.4). Catalysed by pentafunctional AROM polypeptide: FOMMEDRAFT_130954.
(3) 3-Dehydroquinate <=> 3-Dehydroshikimate. 3-Dehydroquinate <=> 3-Dehydroshikimate + H2O (R03084, EC 4.2.1.10). Catalysed by pentafunctional AROM polypeptide: FOMMEDRAFT_130954.
(4) 3-Dehydroshikimate <=> Shikimate. Shikimate + NADP+ <=> 3-Dehydroshikimate + NADPH + H+ (R02413, EC 1.1.1.25). Catalysed by pentafunctional AROM polypeptide: FOMMEDRAFT_130954.
(5) Shikimate <=> Shikimate 3-phosphate. ATP + Shikimate <=> ADP + Shikimate 3-phosphate (R02412, EC 2.7.1.71). Catalysed by pentafunctional AROM polypeptide: FOMMEDRAFT_130954.
(6) Shikimate 3-phosphate <=> 5-O-(1-Carboxyvinyl)-3-phosphoshikimate. Phosphoenolpyruvate + Shikimate 3-phosphate <=> Orthophosphate + 5-O-(1-Carboxyvinyl)-3-phosphoshikimate (R03460, EC 2.5.1.19). Catalysed by pentafunctional AROM polypeptide: FOMMEDRAFT_130954.
(7) 5-O-(1-Carboxyvinyl)-3-phosphoshikimate <=> Chorismate. 5-O-(1-Carboxyvinyl)-3-phosphoshikimate <=> Chorismate + Orthophosphate (R01714, EC 4.2.3.5). Catalysed by chorismate synthase: FOMMEDRAFT_122240.

## Tryptophan biosynthesis, chorismate => tryptophan (module M00023, complete in this genome)
(1) Chorismate <=> Anthranilate. Chorismate + Ammonia <=> Anthranilate + Pyruvate + H2O (R00985, EC 4.1.3.27). Catalysed by anthranilate synthase / indole-3-glycerol phosphate synthase: FOMMEDRAFT_112473; anthranilate synthase component I: FOMMEDRAFT_132393; anthranilate synthase / indole-3-glycerol phosphate synthase / phosphoribosylanthranilate isomerase: FOMMEDRAFT_16521. Alternatively: Chorismate + L-Glutamine <=> Anthranilate + Pyruvate + L-Glutamate (R00986, EC 4.1.3.27). Catalysed by anthranilate synthase / indole-3-glycerol phosphate synthase: FOMMEDRAFT_112473; anthranilate synthase component I: FOMMEDRAFT_132393; anthranilate synthase / indole-3-glycerol phosphate synthase / phosphoribosylanthranilate isomerase: FOMMEDRAFT_16521.
(2) Anthranilate <=> N-(5-Phospho-D-ribosyl)anthranilate. N-(5-Phospho-D-ribosyl)anthranilate + Diphosphate <=> Anthranilate + 5-Phospho-alpha-D-ribose 1-diphosphate (R01073, EC 2.4.2.18). Catalysed by anthranilate phosphoribosyltransferase: FOMMEDRAFT_171024.
(3) N-(5-Phospho-D-ribosyl)anthranilate <=> 1-(2-Carboxyphenylamino)-1-deoxy-D-ribulose 5-phosphate (R03509, EC 5.3.1.24). Catalysed by anthranilate synthase / indole-3-glycerol phosphate synthase / phosphoribosylanthranilate isomerase: FOMMEDRAFT_16521.
(4) 1-(2-Carboxyphenylamino)-1-deoxy-D-ribulose 5-phosphate <=> Indoleglycerol phosphate. 1-(2-Carboxyphenylamino)-1-deoxy-D-ribulose 5-phosphate <=> Indoleglycerol phosphate + CO2 + H2O (R03508, EC 4.1.1.48). Catalysed by anthranilate synthase / indole-3-glycerol phosphate synthase: FOMMEDRAFT_112473; anthranilate synthase / indole-3-glycerol phosphate synthase / phosphoribosylanthranilate isomerase: FOMMEDRAFT_16521.
(5) Indoleglycerol phosphate <=> L-Tryptophan. L-Serine + Indoleglycerol phosphate <=> L-Tryptophan + D-Glyceraldehyde 3-phosphate + H2O (R02722, EC 4.2.1.20). Catalysed by tryptophan synthase: FOMMEDRAFT_103848.

## Glyoxylate cycle (module M00012, complete in this genome)
(1) Acetyl-CoA + Oxaloacetate <=> Citrate. Citrate + CoA <=> Acetyl-CoA + H2O + Oxaloacetate (R00351, EC 2.3.3.1, 2.3.3.5). Catalysed by citrate synthase: FOMMEDRAFT_117575, FOMMEDRAFT_76742; 2-methylcitrate synthase: FOMMEDRAFT_124792.
(2) Citrate <=> cis-Aconitate. Citrate <=> cis-Aconitate + H2O (R01325, EC 4.2.1.3). Catalysed by aconitate hydratase: FOMMEDRAFT_119881, FOMMEDRAFT_131010.
(3) cis-Aconitate <=> Isocitrate. Isocitrate <=> cis-Aconitate + H2O (R01900, EC 4.2.1.3). Catalysed by aconitate hydratase: FOMMEDRAFT_119881, FOMMEDRAFT_131010.
(4) Isocitrate <=> Glyoxylate. Isocitrate <=> Succinate + Glyoxylate (R00479, EC 4.1.3.1). Catalysed by isocitrate/methylisocitrate lyase: FOMMEDRAFT_148888, FOMMEDRAFT_82585.
(5) Acetyl-CoA + Glyoxylate <=> (S)-Malate. (S)-Malate + CoA <=> Acetyl-CoA + H2O + Glyoxylate (R00472, EC 2.3.3.9). Catalysed by malate synthase: FOMMEDRAFT_20215.
(6) (S)-Malate <=> Oxaloacetate. (S)-Malate + NAD+ <=> Oxaloacetate + NADH + H+ (R00342, EC 1.1.1.37). Catalysed by malate dehydrogenase: FOMMEDRAFT_21290, FOMMEDRAFT_27236.

## Threonine biosynthesis, aspartate => homoserine => threonine (module M00018, complete in this genome)
(1) L-Aspartate <=> 4-Phospho-L-aspartate. ATP + L-Aspartate <=> ADP + 4-Phospho-L-aspartate (R00480, EC 2.7.2.4). Catalysed by aspartate kinase: FOMMEDRAFT_165962.
(2) 4-Phospho-L-aspartate <=> L-Aspartate 4-semialdehyde. L-Aspartate 4-semialdehyde + Orthophosphate + NADP+ <=> 4-Phospho-L-aspartate + NADPH + H+ (R02291, EC 1.2.1.11). Catalysed by aspartate-semialdehyde dehydrogenase: FOMMEDRAFT_89545.
(3) L-Aspartate 4-semialdehyde <=> L-Homoserine. L-Homoserine + NAD+ <=> L-Aspartate 4-semialdehyde + NADH + H+ (R01773, EC 1.1.1.3). Catalysed by homoserine dehydrogenase: FOMMEDRAFT_143345. Alternatively: L-Homoserine + NADP+ <=> L-Aspartate 4-semialdehyde + NADPH + H+ (R01775, EC 1.1.1.3). Catalysed by homoserine dehydrogenase: FOMMEDRAFT_143345.
(4) L-Homoserine <=> O-Phospho-L-homoserine. ATP + L-Homoserine <=> ADP + O-Phospho-L-homoserine (R01771, EC 2.7.1.39). Catalysed by homoserine kinase: FOMMEDRAFT_19476.
(5) O-Phospho-L-homoserine <=> L-Threonine. O-Phospho-L-homoserine + H2O <=> L-Threonine + Orthophosphate (R01466, EC 4.2.3.1). Catalysed by threonine synthase: FOMMEDRAFT_141203.

## Leucine biosynthesis, 2-oxoisovalerate => 2-oxoisocaproate (module M00432, complete in this genome)
(1) 3-Methyl-2-oxobutanoic acid + Acetyl-CoA <=> alpha-Isopropylmalate. alpha-Isopropylmalate + CoA <=> Acetyl-CoA + 3-Methyl-2-oxobutanoic acid + H2O (R01213, EC 2.3.3.13). Catalysed by 2-isopropylmalate synthase: FOMMEDRAFT_157469.
(2) alpha-Isopropylmalate <=> (2R,3S)-3-Isopropylmalate. alpha-Isopropylmalate <=> 2-Isopropylmaleate + H2O (R03968, EC 4.2.1.33). Catalysed by 3-isopropylmalate dehydratase: FOMMEDRAFT_142649, FOMMEDRAFT_169383, FOMMEDRAFT_21650. Then: (2R,3S)-3-Isopropylmalate <=> 2-Isopropylmaleate + H2O (R04001, EC 4.2.1.33). Catalysed by 3-isopropylmalate dehydratase: FOMMEDRAFT_142649, FOMMEDRAFT_169383, FOMMEDRAFT_21650.
(3) (2R,3S)-3-Isopropylmalate => 4-Methyl-2-oxopentanoate. (2R,3S)-3-Isopropylmalate + NAD+ <=> (2S)-2-Isopropyl-3-oxosuccinate + NADH + H+ (R04426, EC 1.1.1.85). Catalysed by 3-isopropylmalate dehydrogenase: FOMMEDRAFT_147870. Then: 4-Methyl-2-oxopentanoate + CO2 <=> (2S)-2-Isopropyl-3-oxosuccinate (R01652). Non-enzymatic.

## C10-C20 isoprenoid biosynthesis, non-plant eukaryotes (module M00367, complete in this genome)
(1) Dimethylallyl diphosphate + Isopentenyl diphosphate <=> Geranyl diphosphate. Dimethylallyl diphosphate + Isopentenyl diphosphate <=> Diphosphate + Geranyl diphosphate (R01658, EC 2.5.1.1). Catalysed by farnesyl diphosphate synthase: FOMMEDRAFT_95315; geranylgeranyl diphosphate synthase, type III: FOMMEDRAFT_164954.
(2) Geranyl diphosphate + Isopentenyl diphosphate <=> trans,trans-Farnesyl diphosphate. Geranyl diphosphate + Isopentenyl diphosphate <=> Diphosphate + trans,trans-Farnesyl diphosphate (R02003, EC 2.5.1.10). Catalysed by farnesyl diphosphate synthase: FOMMEDRAFT_95315; geranylgeranyl diphosphate synthase, type III: FOMMEDRAFT_164954.
(3) trans,trans-Farnesyl diphosphate + Isopentenyl diphosphate <=> Geranylgeranyl diphosphate. trans,trans-Farnesyl diphosphate + Isopentenyl diphosphate <=> Diphosphate + Geranylgeranyl diphosphate (R02061, EC 2.5.1.29). Catalysed by geranylgeranyl diphosphate synthase, type III: FOMMEDRAFT_164954.

## Histidine biosynthesis, PRPP => histidine (module M00026, partly present)
(1) 5-Phospho-alpha-D-ribose 1-diphosphate <=> 1-(5-Phospho-D-ribosyl)-ATP. 1-(5-Phospho-D-ribosyl)-ATP + Diphosphate <=> ATP + 5-Phospho-alpha-D-ribose 1-diphosphate (R01071, EC 2.4.2.17). Catalysed by ATP phosphoribosyltransferase: FOMMEDRAFT_129259.
(2) 1-(5-Phospho-D-ribosyl)-ATP <=> Phosphoribosyl-AMP. 1-(5-Phospho-D-ribosyl)-ATP + H2O <=> Phosphoribosyl-AMP + Diphosphate (R04035, EC 3.6.1.31). Catalysed by phosphoribosyl-ATP pyrophosphohydrolase / phosphoribosyl-AMP cyclohydrolase / histidinol dehydrogenase: FOMMEDRAFT_110658.
(3) Phosphoribosyl-AMP <=> 5-(5-Phospho-D-ribosylaminoformimino)-1-(5-phosphoribosyl)-imidazole-4-carboxamide. Phosphoribosyl-AMP + H2O <=> 5-(5-Phospho-D-ribosylaminoformimino)-1-(5-phosphoribosyl)-imidazole-4-carboxamide (R04037, EC 3.5.4.19). Catalysed by phosphoribosyl-ATP pyrophosphohydrolase / phosphoribosyl-AMP cyclohydrolase / histidinol dehydrogenase: FOMMEDRAFT_110658.
(4) 5-(5-Phospho-D-ribosylaminoformimino)-1-(5-phosphoribosyl)-imidazole-4-carboxamide <=> N-(5'-Phospho-D-1'-ribulosylformimino)-5-amino-1-(5''-phospho-D-ribosyl)-4-imidazolecarboxamide. Reaction R04640. No gene is listed for this step.
(5) N-(5'-Phospho-D-1'-ribulosylformimino)-5-amino-1-(5''-phospho-D-ribosyl)-4-imidazolecarboxamide <=> D-erythro-1-(Imidazol-4-yl)glycerol 3-phosphate. N-(5'-Phospho-D-1'-ribulosylformimino)-5-amino-1-(5''-phospho-D-ribosyl)-4-imidazolecarboxamide + L-Glutamine <=> D-erythro-1-(Imidazol-4-yl)glycerol 3-phosphate + 1-(5'-Phosphoribosyl)-5-amino-4-imidazolecarboxamide + L-Glutamate (R04558, EC 4.3.2.10). Catalysed by imidazole glycerol-phosphate synthase: FOMMEDRAFT_81639.
(6) D-erythro-1-(Imidazol-4-yl)glycerol 3-phosphate <=> 3-(Imidazol-4-yl)-2-oxopropyl phosphate. D-erythro-1-(Imidazol-4-yl)glycerol 3-phosphate <=> 3-(Imidazol-4-yl)-2-oxopropyl phosphate + H2O (R03457, EC 4.2.1.19). Catalysed by imidazoleglycerol-phosphate dehydratase: FOMMEDRAFT_147337.
(7) 3-(Imidazol-4-yl)-2-oxopropyl phosphate <=> L-Histidinol phosphate. L-Histidinol phosphate + 2-Oxoglutarate <=> 3-(Imidazol-4-yl)-2-oxopropyl phosphate + L-Glutamate (R03243, EC 2.6.1.9). Catalysed by histidinol-phosphate aminotransferase: FOMMEDRAFT_118697.
(8) L-Histidinol phosphate <=> L-Histidinol. L-Histidinol phosphate + H2O <=> L-Histidinol + Orthophosphate (R03013, EC 3.1.3.15). Catalysed by histidinol-phosphatase (PHP family): FOMMEDRAFT_124194.
(9) L-Histidinol <=> L-Histidinal. L-Histidinol + NAD+ <=> L-Histidinal + NADH + H+ (R03012, EC 1.1.1.23). Catalysed by phosphoribosyl-ATP pyrophosphohydrolase / phosphoribosyl-AMP cyclohydrolase / histidinol dehydrogenase: FOMMEDRAFT_110658.
(10) L-Histidinal <=> L-Histidine. L-Histidinal + H2O + NAD+ <=> L-Histidine + NADH + H+ (R01163, EC 1.1.1.23). Catalysed by phosphoribosyl-ATP pyrophosphohydrolase / phosphoribosyl-AMP cyclohydrolase / histidinol dehydrogenase: FOMMEDRAFT_110658.

## Photorespiration (module M00532, partly present)
(1) D-Ribulose 1,5-bisphosphate <=> 2-Phosphoglycolate + 3-Phospho-D-glycerate. Reaction R03140. No gene is listed for this step.
(2) 2-Phosphoglycolate <=> Glycolate. Reaction R01334. No gene is listed for this step.
(3) Glycolate + Oxygen <=> Glyoxylate + Hydrogen peroxide. Reaction R00475. No gene is listed for this step.
(4) Hydrogen peroxide <=> Oxygen. 2 Hydrogen peroxide <=> Oxygen + 2 H2O (R00009, EC 1.11.1.6). Catalysed by catalase: FOMMEDRAFT_167553, FOMMEDRAFT_74816.
(5) From the product of step 3: Glyoxylate + L-Glutamate <=> 2-Oxoglutarate + Glycine. Glycine + 2-Oxoglutarate <=> Glyoxylate + L-Glutamate (R00372, EC 2.6.1.44). Catalysed by alanine-glyoxylate transaminase / serine-glyoxylate transaminase / serine-pyruvate transaminase: FOMMEDRAFT_16209.
Alternative to step 5: Glyoxylate => Glycine. L-Alanine + Glyoxylate <=> Pyruvate + Glycine (R00369, EC 2.6.1.44). Catalysed by alanine-glyoxylate transaminase / serine-glyoxylate transaminase / serine-pyruvate transaminase: FOMMEDRAFT_16209.
(6) Glycine <=> L-Serine. 5,10-Methylenetetrahydrofolate + Glycine + H2O <=> Tetrahydrofolate + L-Serine (R00945, EC 2.1.2.1). Catalysed by glycine hydroxymethyltransferase: FOMMEDRAFT_152857.
(7) L-Serine + Glyoxylate <=> Hydroxypyruvate + Glycine (R00588, EC 2.6.1.45). Catalysed by alanine-glyoxylate transaminase / serine-glyoxylate transaminase / serine-pyruvate transaminase: FOMMEDRAFT_16209.
(8) Hydroxypyruvate <=> D-Glycerate. D-Glycerate + NAD+ <=> Hydroxypyruvate + NADH + H+ (R01388, EC 1.1.1.26, 1.1.1.81). Catalysed by glyoxylate reductase: FOMMEDRAFT_25295; glyoxylate/hydroxypyruvate reductase: FOMMEDRAFT_92415. Alternatively: D-Glycerate + NADP+ <=> Hydroxypyruvate + NADPH + H+ (R01392, EC 1.1.1.79, 1.1.1.81). Catalysed by glyoxylate/hydroxypyruvate reductase: FOMMEDRAFT_92415.
(9) D-Glycerate <=> 3-Phospho-D-glycerate. ATP + D-Glycerate <=> ADP + 3-Phospho-D-glycerate (R01514, EC 2.7.1.31). Catalysed by D-glycerate 3-kinase: FOMMEDRAFT_101486.
(10) From the product of step 7: Glycine <=> Ammonia. Glycine + Tetrahydrofolate + NAD+ <=> 5,10-Methylenetetrahydrofolate + Ammonia + CO2 + NADH + H+ (R01221, EC 1.4.1.27). Catalysed by glycine cleavage system P protein (glycine dehydrogenase): FOMMEDRAFT_96005; dihydrolipoyl dehydrogenase: FOMMEDRAFT_120573; glycine cleavage system T protein (aminomethyltransferase): FOMMEDRAFT_92846; glycine cleavage system H protein: FOMMEDRAFT_19206.

## Heme biosynthesis, plants and bacteria, glutamate => heme (module M00121, partly present)
(1) L-Glutamate <=> L-Glutamyl-tRNA(Glu). tRNA(Glu) + L-Glutamate + ATP <=> L-Glutamyl-tRNA(Glu) + Diphosphate + AMP (R05578, EC 6.1.1.17). Catalysed by glutamyl-tRNA synthetase: FOMMEDRAFT_146447, FOMMEDRAFT_96722.
(2) L-Glutamyl-tRNA(Glu) <=> (S)-4-Amino-5-oxopentanoate. Reaction R04109. No gene is listed for this step.
(3) (S)-4-Amino-5-oxopentanoate <=> 5-Aminolevulinate. Reaction R02272. No gene is listed for this step.
(4) 5-Aminolevulinate <=> Porphobilinogen. 2 5-Aminolevulinate <=> Porphobilinogen + 2 H2O (R00036, EC 4.2.1.24). Catalysed by porphobilinogen synthase: FOMMEDRAFT_107929.
(5) Porphobilinogen <=> Hydroxymethylbilane. 4 Porphobilinogen + H2O <=> Hydroxymethylbilane + 4 Ammonia (R00084, EC 2.5.1.61). Catalysed by hydroxymethylbilane synthase: FOMMEDRAFT_107232.
(6) Hydroxymethylbilane <=> Uroporphyrinogen III. Reaction R03165. No gene is listed for this step.
(7) Uroporphyrinogen III <=> Coproporphyrinogen III. Uroporphyrinogen III <=> Coproporphyrinogen III + 4 CO2 (R03197, EC 4.1.1.37). Catalysed by uroporphyrinogen decarboxylase: FOMMEDRAFT_135147.
(8) Coproporphyrinogen III <=> Protoporphyrinogen IX. Coproporphyrinogen III + Oxygen <=> Protoporphyrinogen IX + 2 CO2 + 2 H2O (R03220, EC 1.3.3.3). Catalysed by coproporphyrinogen III oxidase: FOMMEDRAFT_23633.
(9) Protoporphyrinogen IX <=> Protoporphyrin. Protoporphyrinogen IX + 3 Oxygen <=> Protoporphyrin + 3 Hydrogen peroxide (R03222, EC 1.3.3.4). Catalysed by protoporphyrinogen/coproporphyrinogen III oxidase: FOMMEDRAFT_90278.
(10) Protoporphyrin <=> Heme. Protoporphyrin + Fe2+ <=> Heme + 2 H+ (R00310, EC 4.98.1.1). Catalysed by protoporphyrin/coproporphyrin ferrochelatase: FOMMEDRAFT_84570.

## Riboflavin biosynthesis, plants and bacteria, GTP => riboflavin/FMN/FAD (module M00125, partly present)
(1) GTP <=> 2,5-Diamino-6-(5-phospho-D-ribosylamino)pyrimidin-4(3H)-one. GTP + 4 H2O <=> Formate + 2,5-Diamino-6-(5-phospho-D-ribosylamino)pyrimidin-4(3H)-one + 2 Orthophosphate (R00425, EC 3.5.4.25). Catalysed by GTP cyclohydrolase II: FOMMEDRAFT_110472.
(2) 2,5-Diamino-6-(5-phospho-D-ribosylamino)pyrimidin-4(3H)-one <=> 5-Amino-6-(5'-phosphoribosylamino)uracil. Reaction R03459. No gene is listed for this step.
(3) 5-Amino-6-(5'-phosphoribosylamino)uracil <=> 5-Amino-6-(5'-phospho-D-ribitylamino)uracil. Reaction R03458. No gene is listed for this step.
(4) 5-Amino-6-(5'-phospho-D-ribitylamino)uracil <=> 5-Amino-6-(1-D-ribitylamino)uracil. Reaction R07280. No gene is listed for this step.
(5) New starting compound: D-Ribulose 5-phosphate <=> L-3,4-Dihydroxybutan-2-one 4-phosphate. D-Ribulose 5-phosphate <=> L-3,4-Dihydroxybutan-2-one 4-phosphate + Formate (R07281, EC 4.1.99.12). Catalysed by 3,4-dihydroxy 2-butanone 4-phosphate synthase: FOMMEDRAFT_20987.
(6) 5-Amino-6-(1-D-ribitylamino)uracil + L-3,4-Dihydroxybutan-2-one 4-phosphate <=> 6,7-Dimethyl-8-(D-ribityl)lumazine. 5-Amino-6-(1-D-ribitylamino)uracil + L-3,4-Dihydroxybutan-2-one 4-phosphate <=> 6,7-Dimethyl-8-(D-ribityl)lumazine + 2 H2O + Orthophosphate (R04457, EC 2.5.1.78). Catalysed by 6,7-dimethyl-8-ribityllumazine synthase: FOMMEDRAFT_109484.
(7) 6,7-Dimethyl-8-(D-ribityl)lumazine <=> Riboflavin. 2 6,7-Dimethyl-8-(D-ribityl)lumazine <=> Riboflavin + 5-Amino-6-(1-D-ribitylamino)uracil (R00066, EC 2.5.1.9). Catalysed by riboflavin synthase: FOMMEDRAFT_31787.
(8) Riboflavin <=> FMN. ATP + Riboflavin <=> ADP + FMN (R00549, EC 2.7.1.26). Catalysed by riboflavin kinase: FOMMEDRAFT_141791.
(9) FMN <=> FAD. ATP + FMN <=> Diphosphate + FAD (R00161, EC 2.7.7.2). Catalysed by FAD synthetase: FOMMEDRAFT_26280.

## C5 isoprenoid biosynthesis, mevalonate pathway (module M00095, partly present)
(1) Acetyl-CoA <=> Acetoacetyl-CoA. 2 Acetyl-CoA <=> CoA + Acetoacetyl-CoA (R00238, EC 2.3.1.16, 2.3.1.9). Catalysed by acetyl-CoA C-acetyltransferase: FOMMEDRAFT_126181; acetyl-CoA acyltransferase 1: FOMMEDRAFT_106236, FOMMEDRAFT_120897, FOMMEDRAFT_130452.
(2) Acetoacetyl-CoA + Acetyl-CoA <=> (S)-3-Hydroxy-3-methylglutaryl-CoA. (S)-3-Hydroxy-3-methylglutaryl-CoA + CoA <=> Acetyl-CoA + H2O + Acetoacetyl-CoA (R01978, EC 2.3.3.10). Catalysed by hydroxymethylglutaryl-CoA synthase: FOMMEDRAFT_117018.
(3) (S)-3-Hydroxy-3-methylglutaryl-CoA <=> (R)-Mevalonate. (R)-Mevalonate + CoA + 2 NADP+ <=> (S)-3-Hydroxy-3-methylglutaryl-CoA + 2 NADPH + 2 H+ (R02082, EC 1.1.1.34). Catalysed by hydroxymethylglutaryl-CoA reductase (NADPH): FOMMEDRAFT_103364.
(4) (R)-Mevalonate <=> (R)-5-Phosphomevalonate. Reaction R02245. No gene is listed for this step.
(5) (R)-5-Phosphomevalonate <=> (R)-5-Diphosphomevalonate. ATP + (R)-5-Phosphomevalonate <=> ADP + (R)-5-Diphosphomevalonate (R03245, EC 2.7.4.2). Catalysed by phosphomevalonate kinase: FOMMEDRAFT_146943, FOMMEDRAFT_28869.
(6) (R)-5-Diphosphomevalonate <=> Isopentenyl diphosphate. ATP + (R)-5-Diphosphomevalonate <=> ADP + Orthophosphate + Isopentenyl diphosphate + CO2 (R01121, EC 4.1.1.33). Catalysed by diphosphomevalonate decarboxylase: FOMMEDRAFT_123441.
(7) Isopentenyl diphosphate <=> Dimethylallyl diphosphate (R01123, EC 5.3.3.2). Catalysed by isopentenyl-diphosphate Delta-isomerase: FOMMEDRAFT_121665.

## Pantothenate biosynthesis, valine/L-aspartate => pantothenate (module M00119, partly present)
(1) L-Valine <=> 3-Methyl-2-oxobutanoic acid. Reaction R01214 (FOMMEDRAFT_140109, FOMMEDRAFT_146435), as in step 5 of module M00019.
(2) 3-Methyl-2-oxobutanoic acid <=> 2-Dehydropantoate. 5,10-Methylenetetrahydrofolate + 3-Methyl-2-oxobutanoic acid + H2O <=> Tetrahydrofolate + 2-Dehydropantoate (R01226, EC 2.1.2.11). Catalysed by 3-methyl-2-oxobutanoate hydroxymethyltransferase: FOMMEDRAFT_116604.
(3) 2-Dehydropantoate <=> (R)-Pantoate. (R)-Pantoate + NADP+ <=> 2-Dehydropantoate + NADPH + H+ (R02472, EC 1.1.1.169). Catalysed by 2-dehydropantoate 2-reductase: FOMMEDRAFT_19134.
(4) New starting compound: L-Aspartate <=> beta-Alanine. L-Aspartate <=> beta-Alanine + CO2 (R00489, EC 4.1.1.15). Catalysed by glutamate decarboxylase: FOMMEDRAFT_109275, FOMMEDRAFT_20904.
(5) (R)-Pantoate + beta-Alanine <=> Pantothenate. ATP + (R)-Pantoate + beta-Alanine <=> AMP + Diphosphate + Pantothenate (R02473, EC 6.3.2.1). Catalysed by pantoate--beta-alanine ligase: FOMMEDRAFT_112247.

## Siroheme biosynthesis, glutamyl-tRNA => siroheme (module M00846, partly present)
(1) L-Glutamyl-tRNA(Glu) <=> (S)-4-Amino-5-oxopentanoate. Reaction R04109. No gene is listed for this step.
(2) (S)-4-Amino-5-oxopentanoate <=> 5-Aminolevulinate. Reaction R02272. No gene is listed for this step.
(3) 5-Aminolevulinate <=> Porphobilinogen. Reaction R00036 (FOMMEDRAFT_107929), as in step 4 of module M00121.
(4) Porphobilinogen <=> Hydroxymethylbilane. Reaction R00084 (FOMMEDRAFT_107232), as in step 5 of module M00121.
(5) Hydroxymethylbilane <=> Uroporphyrinogen III. Reaction R03165. No gene is listed for this step.
(6) Uroporphyrinogen III <=> Precorrin 2. 2 S-Adenosyl-L-methionine + Uroporphyrinogen III <=> 2 S-Adenosyl-L-homocysteine + Precorrin 2 (R03194, EC 2.1.1.107). Catalysed by uroporphyrin-III C-methyltransferase: FOMMEDRAFT_143066.
(7) Precorrin 2 <=> Sirohydrochlorin. Precorrin 2 + NAD+ <=> Sirohydrochlorin + NADH + H+ (R03947, EC 1.3.1.76). Catalysed by precorrin-2 dehydrogenase / sirohydrochlorin ferrochelatase: FOMMEDRAFT_132168.
(8) Sirohydrochlorin <=> Siroheme. Siroheme + 2 H+ <=> Fe2+ + Sirohydrochlorin (R02864, EC 4.99.1.4). Catalysed by precorrin-2 dehydrogenase / sirohydrochlorin ferrochelatase: FOMMEDRAFT_132168.

## Ornithine-ammonia cycle (module M00978, partly present)
(1) Ammonia <=> L-Glutamine. ATP + L-Glutamate + Ammonia <=> ADP + Orthophosphate + L-Glutamine (R00253, EC 6.3.1.2). Catalysed by glutamine synthetase: FOMMEDRAFT_104161, FOMMEDRAFT_21555.
(2) L-Glutamine <=> Carbamoyl phosphate. 2 ATP + L-Glutamine + HCO3- + H2O <=> 2 ADP + Orthophosphate + L-Glutamate + Carbamoyl phosphate (R00575, EC 6.3.5.5). Catalysed by carbamoyl-phosphate synthase large subunit: FOMMEDRAFT_138092; carbamoyl-phosphate synthase small subunit: FOMMEDRAFT_85162; carbamoyl-phosphate synthase / aspartate carbamoyltransferase: FOMMEDRAFT_169884.
(3) Carbamoyl phosphate <=> L-Citrulline. Carbamoyl phosphate + L-Ornithine <=> Orthophosphate + L-Citrulline (R01398, EC 2.1.3.3). Catalysed by ornithine carbamoyltransferase: FOMMEDRAFT_30548, FOMMEDRAFT_30592.
